Benzoate degradation in Klebsiella variicola (strain At-22)
Subsystem of Path2Models BMID000000141121, a genome-scale metabolic model of Klebsiella variicola (strain At-22). It holds 27 reactions and 77 genes.
The model assigns no subsystems; reactions are grouped by the KEGG pathway of their KEGG reaction, so a group may be only a fragment of its pathway. Arrows are two-way because the pipeline did not curate directions.

1. (S)-3-Hydroxybutanoyl-CoA hydro-lyase (MNXR1863_i), EC 4.2.1.-, 4.2.1.116, 4.2.1.17, 4.2.1.55
   H2O + crotonoyl-CoA(4-) <-> (S)-3-hydroxybutanoyl-CoA(4-)  (intracellular)
   Genes: Kvar_1326 or Kvar_2893 or Kvar_4892 or MetaCyc_GHXG_2940_MONOMER

2. (S)-3-Hydroxybutanoyl-CoA:NADP+ oxidoreductase (MNXR5688_i), EC 1.1.1.157, 1.1.1.35
   H(+) + acetoacetyl-CoA(4-) + NADPH <-> (S)-3-hydroxybutanoyl-CoA(4-) + NADP(+)  (intracellular)
   Genes: Kvar_2218 or Kvar_2891 or Kvar_1326 or Kvar_4892

3. 4-hydroxybenzoate,NADPH:oxygen oxidoreductase (3-hydroxylating) (MNXR230_i), EC 1.14.13.2, 1.14.13.33
   H2O + 3,4-dihydroxybenzoate + NADP(+) <-> H(+) + 4-hydroxybenzoate + dioxygen + NADPH  (intracellular)
   Genes: Kvar_4432 or MetaCyc_GHXG_4509_MONOMER

4. 4-hydroxybenzoate,NADH:oxygen oxidoreductase (3-hydroxylating) (MNXR14769_i), EC 1.14.13.33
   H2O + 3,4-dihydroxybenzoate + NAD(+) <-> H(+) + NADH(2-) + 4-hydroxybenzoate + dioxygen  (intracellular)
   Genes: Kvar_4432

5. (1R,6S)-1,6-dihydroxycyclohexa-2,4-diene-1-carboxylate:NAD+ oxidoreductase (decarboxylating) (MNXR989_i), EC 1.3.1.25
   NADH(2-) + CO(2) + catechol <-> (1R,6S)-1,6-dihydroxycyclohexa-2,4-diene-1-carboxylate + NAD(+)  (intracellular)
   Genes: Kvar_2435 or MetaCyc_GHXG_2482_MONOMER

6. R05621 (MNXR986_i), EC 1.14.12.10
   H(+) + NADH(2-) + benzoate + dioxygen <-> (1R,6S)-1,6-dihydroxycyclohexa-2,4-diene-1-carboxylate + NAD(+)  (intracellular)
   Genes: Kvar_2432 or Kvar_2433 or Kvar_2434 or MetaCyc_GHXG_2480_MONOMER

7. R05622 (MNXR16233_i), EC 1.14.12.10
   H(+) + benzoate + dioxygen + NADPH <-> (1R,6S)-1,6-dihydroxycyclohexa-2,4-diene-1-carboxylate + NADP(+)  (intracellular)
   Genes: Kvar_2432 or Kvar_2433 or Kvar_2434

8. acetaldehyde:NAD+ oxidoreductase (CoA-acetylating) (MNXR353_i), EC 1.2.1.10
   H(+) + NADH(2-) + acetyl-CoA(4-) <-> CoA + acetaldehyde + NAD(+)  (intracellular)
   Genes: Kvar_1266 or Kvar_1983 or Kvar_2157 or MetaCyc_GHXG_868_MONOMER or MetaCyc_GHXG_1292_MONOMER or MetaCyc_GHXG_2434_MONOMER or MetaCyc_GHXG_2746_MONOMER or MetaCyc_GHXG_3410_MONOMER or MetaCyc_GHXG_3901_MONOMER or MetaCyc_GHXG_4532_MONOMER or MetaCyc_GHXG_4561_MONOMER or MetaCyc_GHXG_4594_MONOMER or MetaCyc_GHXG_2201_MONOMER

9. 4-hydroxy-2-oxopentanoate pyruvate-lyase (acetaldehyde-forming) (MNXR2997_i), EC 4.1.3.39
   pyruvate + acetaldehyde <-> 4-hydroxy-2-oxopentanoate  (intracellular)
   Genes: Kvar_2158 or MetaCyc_GHXG_2202_MONOMER or MetaCyc_GHXG_1436_MONOMER or MetaCyc_GHXG_4546_MONOMER

10. R02601 (MNXR3976_i), EC 4.2.1.-, 4.2.1.80
   H2O + 2-Hydroxy-2,4-pentadienoate <-> 4-hydroxy-2-oxopentanoate  (intracellular)
   Genes: Kvar_2156 or MetaCyc_GHXG_2200_MONOMER or MetaCyc_GHXG_4545_MONOMER

11. Protocatechuate:oxygen 3,4-oxidoreductase (decyclizing) (MNXR4119_i), EC 1.13.11.3
   2 H(+) + 3-carboxy-cis,cis-muconate(3-) <-> 3,4-dihydroxybenzoate + dioxygen  (intracellular)
   Genes: Kvar_2354 or Kvar_2355 or MetaCyc_GHXG_2402_MONOMER or MetaCyc_GHXG_2401_MONOMER

12. Catechol:oxygen 1,2-oxidoreductase(decyclizing) (MNXR1048_i), EC 1.13.11.1
   2 H(+) + cis,cis-muconate <-> catechol + dioxygen  (intracellular)
   Genes: Kvar_2431 or MetaCyc_GHXG_2478_MONOMER

13. 2,3-dihydroxybenzoate carboxy-lyase (MNXR7048_i), EC 4.1.1.46
   H(+) + 2,3-dihydroxybenzoate <-> CO(2) + catechol  (intracellular)
   Genes: Kvar_4950 or MetaCyc_GHXG_5052_MONOMER

14. 4-Carboxymuconolactone carboxy-lyase (MNXR228_i), EC 4.1.1.44
   H(+) + 2-(carboxylatomethyl)-5-oxo-2,5-dihydro-2-furoate(2-) <-> CO(2) + 5-oxo-4,5-dihydro-2-furylacetate  (intracellular)
   Genes: Kvar_0752 or Kvar_2260 or Kvar_2686 or Kvar_2814 or Kvar_3134 or Kvar_4983 or MetaCyc_GHXG_766_MONOMER or MetaCyc_GHXG_2304_MONOMER or MetaCyc_GHXG_2733_MONOMER or MetaCyc_GHXG_2806_MONOMER or MetaCyc_GHXG_5092_MONOMER or MetaCyc_GHXG_2861_MONOMER

15. 4-carboxymethylbut-3-en-4-olide enol-lactonohydrolase (MNXR4008_i), EC 3.1.1.24
   H2O + 5-oxo-4,5-dihydro-2-furylacetate <-> H(+) + 3-oxoadipate  (intracellular)
   Genes: Kvar_2815 or MetaCyc_GHXG_2862_MONOMER

16. Succinyl-CoA:3-oxoadipate CoA-transferase (MNXR184_i), EC 2.8.3.6
   3-oxoadipate + succinyl-CoA(5-) <-> 3-oxoadipyl-CoA(5-) + succinate(2-)  (intracellular)
   Genes: Kvar_2818 or Kvar_2819

17. Succinyl-CoA:acetyl-CoA C-acyltransferase (MNXR209_i), EC 2.3.1.-, 2.3.1.16, 2.3.1.174
   CoA + 3-oxoadipyl-CoA(5-) <-> acetyl-CoA(4-) + succinyl-CoA(5-)  (intracellular)
   Genes: Kvar_2889 or Kvar_1325 or Kvar_4893

18. Acetyl-CoA:acetyl-CoA C-acetyltransferase (MNXR341_i), EC 2.3.1.16, 2.3.1.9
   CoA + acetoacetyl-CoA(4-) <-> 2 acetyl-CoA(4-)  (intracellular)
   Genes: Kvar_0802 or Kvar_2219 or Kvar_2870

19. 5-oxo-2,5-dihydrofuran-2-acetate delta3-delat2-isomerase (MNXR3657_i), EC 5.3.3.4
   5-oxo-2,5-dihydro-2-furylacetate <-> 5-oxo-4,5-dihydro-2-furylacetate  (intracellular)
   Genes: Kvar_2430 or MetaCyc_GHXG_2477_MONOMER

20. 4-carboxy-4-hydroxy-2-oxoadipate oxaloacetate-lyase (pyruvate-forming) (MNXR3939_i), EC 4.1.3.17, 4.1.3.-
   pyruvate + oxaloacetate <-> 2-hydroxy-4-oxobutane-1,2,4-tricarboxylate  (intracellular)
   Genes: Kvar_0051 or MetaCyc_GHXG_50_MONOMER

21. R04399 (MNXR15665_i), EC 4.2.1.-, 4.2.1.83
   (1E)-4-oxobut-1-ene-1,2,4-tricarboxylate + H2O <-> 2-hydroxy-4-oxobutane-1,2,4-tricarboxylate  (intracellular)
   Genes: Kvar_0050

22. 4-hydroxy-4-methyl-2-oxoglutarate pyruvate-lyase (pyruvate-forming) (MNXR7097_i), EC 4.1.3.17
   2 pyruvate <-> 4-hydroxy-4-methyl-2-oxoglutarate(2-)  (intracellular)
   Genes: Kvar_0051 or MetaCyc_GHXG_50_MONOMER

23. 2-Carboxy-2,5-dihydro-5-oxofuran-2-acetate lyase (decyclizing) (MNXR3655_i), EC 5.5.1.2
   H(+) + 3-carboxy-cis,cis-muconate(3-) <-> 2-(carboxylatomethyl)-5-oxo-2,5-dihydro-2-furoate(2-)  (intracellular)
   Genes: Kvar_2816 or MetaCyc_GHXG_2863_MONOMER

24. 2,5-Dihydro-5-oxofuran-2-acetate lyase (decyclizing) (MNXR3656_i), EC 5.5.1.1
   H(+) + cis,cis-muconate <-> 5-oxo-2,5-dihydro-2-furylacetate  (intracellular)
   Genes: Kvar_2429 or MetaCyc_GHXG_2476_MONOMER

25. cyclohexa-1,5-diene-1-carbonyl-CoA:ferredoxin oxidoreductase (aromatizing, ATP-forming) (MNXR6348_i), EC 1.3.7.8
   reduced ferredoxin + 2 H2O + benzoyl-CoA + 2 ATP <-> cyclohexa-1,5-diene-1-carbonyl-CoA(4-) + oxidized ferredoxin + 2 ADP + 2 phosphate  (intracellular)
   Genes: MetaCyc_GHXG_4569_MONOMER

26. R07839 (MNXR18977_i), EC 5.3.3.16
   (1E)-4-oxobut-1-ene-1,2,4-tricarboxylate <-> (1E)-4-oxobut-1-ene-1,2,4-tricarboxylate  (intracellular)
   Genes: Kvar_0052

27. R03966 (MNXR59574_i), EC 5.3.2.-, 5.3.2.6
   (3E)-2-oxohex-3-enedioate <-> (3E)-2-oxohex-3-enedioate  (intracellular)
   Genes: Kvar_2228 or Kvar_2416